31753 (SBRG/Pseudomonas_putida_GEMs): Starch and sucrose metabolism
Organism: an organism or community that the file does not name
6 reactions and 4 genes.
The model file names no subsystems; reactions are grouped by the subsystem or pathway that their identifiers have in BiGG, VMH, KEGG or MetaCyc, so a group may be only a fragment of its pathway.

1. maltosyltransferase 4 units specific (MALTT)
   2 Alpha-maltose 1-phosphate => Glycogen 4 units linear glucan + 2 Phosphate  (cytosol)
   Genes: PP_4060

2. 1 4 alpha glucan branching enzyme glyg4n bglyg4n (GLBRAN3), EC 2.4.1.18
   Glycogen 4 units linear glucan => Branching glycogen 4 units  (cytosol)
   Genes: PP_4058

3. glycogen phosphorylase 4 units (GLCP4), EC 2.4.1.1
   Branching glycogen 4 units + 4 Phosphate => 4 D-Glucose 1-phosphate  (cytosol)
   Genes: PP_5041

4. glycogen debranching enzyme bglyg4n glyg4n (GLDBRAN3)
   Branching glycogen 4 units => Glycogen 4 units linear glucan  (cytosol)
   Genes: PP_4055

5. glycogen phosphorylase 4 units (GLCP3), EC 2.4.1.1
   Glycogen 4 units linear glucan + 4 Phosphate => 4 D-Glucose 1-phosphate  (cytosol)
   Genes: PP_5041

6. isoamylase (ISOAML), EC 3.2.1.68
   Branching glycogen 4 units + H2O => Maltotetraose  (cytosol)
   Genes: PP_4055

Genes: PP_4058, PP_5041, PP_4055, PP_4060